methylglyoxal degradation VI in an organism or community that the file does not name
Subsystem of Andres (Talon-Jost/SynCom), a genome-scale metabolic model of an organism or community that the file does not name. It holds 7 reactions and 29 genes.

1. 1,2-Ethanediol:NAD+ oxidoreductase (rxn01305_c0), EC 1.1.1.77
   NAD + 1,2-Ethanediol <=> H+ + NADH + Glycolaldehyde  (cytosol)
   Genes: gnl_DSMZ_unitig_0_quiver_consensus_1269970_1268834 or gnl_DSMZ_unitig_0_quiver_consensus_1581801_1582934 or gnl_DSMZ_unitig_0_quiver_consensus_2678737_2679861 or gnl_DSMZ_unitig_0_quiver_consensus_3471936_3473072 or gnl_DSMZ_unitig_0_quiver_consensus_6373296_6372193

2. Propane-1,2-diol:NAD+ oxidoreductase (rxn01615_c0), EC 1.1.1.77
   NAD + 1,2-Propanediol <=> H+ + NADH + L-Lactaldehyde  (cytosol)
   Genes: gnl_DSMZ_unitig_0_quiver_consensus_1269970_1268834 or gnl_DSMZ_unitig_0_quiver_consensus_1581801_1582934 or gnl_DSMZ_unitig_0_quiver_consensus_2678737_2679861 or gnl_DSMZ_unitig_0_quiver_consensus_3471936_3473072 or gnl_DSMZ_unitig_0_quiver_consensus_6373296_6372193

3. (S)-Propane-1,2-diol:NAD+ oxidoreductase (rxn15317_c0), EC 1.1.1.77
   NAD + (2S)-propane-1,2-diol <=> H+ + NADH + L-Lactaldehyde  (cytosol)
   Genes: gnl_DSMZ_unitig_0_quiver_consensus_1269970_1268834 or gnl_DSMZ_unitig_0_quiver_consensus_1581801_1582934 or gnl_DSMZ_unitig_0_quiver_consensus_2678737_2679861 or gnl_DSMZ_unitig_0_quiver_consensus_3471936_3473072 or gnl_DSMZ_unitig_0_quiver_consensus_6373296_6372193

4. (R)-Propane-1,2-diol:NAD+ oxidoreductase (rxn02209_c0), EC 1.1.1.77
   NAD + (R)-1,2-Propanediol <=> H+ + NADH + D-Lactaldehyde  (cytosol)
   Genes: gnl_DSMZ_unitig_0_quiver_consensus_1269970_1268834 or gnl_DSMZ_unitig_0_quiver_consensus_1581801_1582934 or gnl_DSMZ_unitig_0_quiver_consensus_2678737_2679861 or gnl_DSMZ_unitig_0_quiver_consensus_3471936_3473072 or gnl_DSMZ_unitig_0_quiver_consensus_6373296_6372193

5. (R)-Lactaldehyde:NAD+ 2-oxidoreductase (rxn01273_c0), EC 1.2.1.47
   H2O + NAD + D-Lactaldehyde => 2 H+ + NADH + D-Lactate  (cytosol)
   Genes: gnl_DSMZ_unitig_0_quiver_consensus_1266793_1265372 or gnl_DSMZ_unitig_0_quiver_consensus_1271599_1270178 or gnl_DSMZ_unitig_0_quiver_consensus_2336076_2337554 or gnl_DSMZ_unitig_0_quiver_consensus_240730_242166 or gnl_DSMZ_unitig_0_quiver_consensus_2675802_2677316 or gnl_DSMZ_unitig_0_quiver_consensus_3129301_3130752 or gnl_DSMZ_unitig_0_quiver_consensus_3474543_3475964 or gnl_DSMZ_unitig_0_quiver_consensus_3929091_3930542 or gnl_DSMZ_unitig_0_quiver_consensus_398703_397282 or gnl_DSMZ_unitig_0_quiver_consensus_4062040_4060589 or gnl_DSMZ_unitig_0_quiver_consensus_4098407_4096932 or gnl_DSMZ_unitig_0_quiver_consensus_4192410_4190968 or gnl_DSMZ_unitig_0_quiver_consensus_4339101_4340543 or gnl_DSMZ_unitig_0_quiver_consensus_4456539_4457882 or gnl_DSMZ_unitig_0_quiver_consensus_5575875_5574460 or gnl_DSMZ_unitig_0_quiver_consensus_5932829_5931387 or gnl_DSMZ_unitig_0_quiver_consensus_6231957_6233459 or gnl_DSMZ_unitig_0_quiver_consensus_6529508_6530965 or gnl_DSMZ_unitig_0_quiver_consensus_6859512_6858040 or gnl_DSMZ_unitig_0_quiver_consensus_839521_840966

6. (R)-Lactate:ferricytochrome-c 2-oxidoreductase (rxn00146_c0), EC 1.1.2.4
   2 Cytochrome c3+ + D-Lactate => 2 H+ + Pyruvate + 2 Cytochrome c2+  (cytosol)
   Genes: gnl_DSMZ_unitig_0_quiver_consensus_4374407_4375903 and (gnl_DSMZ_unitig_0_quiver_consensus_4461123_4462475 or gnl_DSMZ_unitig_0_quiver_consensus_6679930_6678554)

7. (R)-Lactaldehyde:NAD+ oxidoreductase (rxn01831_c0), EC 1.1.1.21, 1.1.1.139
   NAD + D-Lactaldehyde <=> H+ + NADH + 2-Oxopropanal  (cytosol)
   Genes: gnl_DSMZ_unitig_0_quiver_consensus_3168040_3167264